# Cardiolipin Biosynthesis CL(i-12:0/a-17:0/i-24:0/a-25:0) (SMP0050401, PW051309)

Organism: Homo sapiens
Category: Disease

## Description
Cardiolipin (CL) is an important component of the inner mitochondrial membrane where it constitutes about 20% of the total lipid composition. It is essential for the optimal function of numerous enzymes that are involved in mitochondrial energy metabolism. (Wikipedia) Cardiolipin biosynthesis occurs mainly in the mitochondria, but there also exists an alternative synthesis route for CDP-diacylglycerol that takes place in the endoplasmic reticulum. This second route may supplement this pathway. All membrane-localized enzymes are coloured dark green in the image. First, dihydroxyacetone phosphate (or glycerone phosphate) from glycolysis is used by the cytosolic enzyme glycerol-3-phosphate dehydrogenase [NAD(+)] to synthesize sn-glycerol 3-phosphate. Second, the mitochondrial outer membrane enzyme glycerol-3-phosphate acyltransferase esterifies an acyl-group to the sn-1 position of sn-glycerol 3-phosphate to form 1-acyl-sn-glycerol 3-phosphate (lysophosphatidic acid or LPA). Third, the enzyme 1-acyl-sn-glycerol-3-phosphate acyltransferase converts LPA into phosphatidic acid (PA or 1,2-diacyl-sn-glycerol 3-phosphate) by esterifying an acyl-group to the sn-2 position of the glycerol backbone. PA is then transferred to the inner mitochondrial membrane to continue cardiolipin synthesis. Fourth, magnesium-dependent phosphatidate cytidylyltransferase catalyzes the conversion of PA into CDP-diacylglycerol. Fifth, CDP-diacylglycerol--glycerol-3-phosphate 3-phosphatidyltransferase synthesizes phosphatidylglycerophosphate (PGP). Sixth, phosphatidylglycerophosphatase and protein-tyrosine phosphatase dephosphorylates PGP to form phosphatidylglycerol (PG). Last, cardiolipin synthase catalyzes the synthesis of cardiolipin by transferring a phosphatidyl group from a second CDP-diacylglycerol to PG. It requires a divalent metal cation cofactor. Newly synthesized cardiolipins undergo remodeling, a process carried out by the enzyme tafazzin. A mutated tafazzin gene disrupts this post-synthetic remodeling and causes Barth syndrome (BTHS), an X-linked human disease (PMID: 16973164). BTHS patients seem to lack acyl specificity and consequently, many potential cardiolipin species can exist (PMID: 16226238).

## Proteins
Phosphatidate cytidylyltransferase 2 (CDS2, O95674); Cardiolipin synthase (CRLS1, Q9UJA2); CDP-diacylglycerol--glycerol-3-phosphate 3-phosphatidyltransferase, mitochondrial (PGS1, Q32NB8); Glycerol-3-phosphate acyltransferase 1, mitochondrial (GPAM, Q9HCL2); Glycerol-3-phosphate dehydrogenase [NAD(+)], cytoplasmic (GPD1, P21695); Phosphatidylglycerophosphatase and protein-tyrosine phosphatase 1 (PTPMT1, Q8WUK0); 1-acyl-sn-glycerol-3-phosphate acyltransferase epsilon (AGPAT5, Q9NUQ2)

## Metabolites
Anteisoheptadecanoyl-CoA; CDP-DG(i-12:0/a-17:0); CDP-DG(i-24:0/a-25:0); CL(i-12:0/a-17:0/i-24:0/a-25:0); Coenzyme A; Cytidine monophosphate; Cytidine triphosphate; Dihydroxyacetone phosphate; Glycerol 3-phosphate; Hydrogen Ion; Isododecanoyl-CoA; LPA(i-12:0/0:0); NAD; NADH; PA(i-12:0/a-17:0); PG(i-12:0/a-17:0); PGP(i-12:0/a-17:0); Phosphate; Pyrophosphate; Water

## Reactions and transport
1. NADH + Dihydroxyacetone phosphate + Hydrogen Ion => NAD + Glycerol 3-phosphate; catalysed by Glycerol-3-phosphate dehydrogenase [NAD(+)], cytoplasmic (GPD1)
2. Isododecanoyl-CoA + Glycerol 3-phosphate => Coenzyme A + LPA(i-12:0/0:0); catalysed by Glycerol-3-phosphate acyltransferase 1, mitochondrial (GPAM)
3. LPA(i-12:0/0:0) + Anteisoheptadecanoyl-CoA => Coenzyme A + PA(i-12:0/a-17:0); catalysed by 1-acyl-sn-glycerol-3-phosphate acyltransferase epsilon (AGPAT5)
4. Cytidine triphosphate + PA(i-12:0/a-17:0) => CDP-DG(i-12:0/a-17:0) + Pyrophosphate; catalysed by Phosphatidate cytidylyltransferase 2 (CDS2); EC 2.7.7.41
5. CDP-DG(i-12:0/a-17:0) + Glycerol 3-phosphate => Cytidine monophosphate + PGP(i-12:0/a-17:0); catalysed by CDP-diacylglycerol--glycerol-3-phosphate 3-phosphatidyltransferase, mitochondrial (PGS1); EC 2.7.8.5
6. Water + PGP(i-12:0/a-17:0) => Phosphate + PG(i-12:0/a-17:0); catalysed by Phosphatidylglycerophosphatase and protein-tyrosine phosphatase 1 (PTPMT1)
7. CDP-DG(i-24:0/a-25:0) + PG(i-12:0/a-17:0) => Cytidine monophosphate + CL(i-12:0/a-17:0/i-24:0/a-25:0); catalysed by Cardiolipin synthase (CRLS1)

## Linked pathways
Glycolysis via Dihydroxyacetone phosphate

## References
PMID 16678169, PMID 21173190, PMID 22409430, PMID 18238778, PMID 16460752, PMID 24549054, PMID 7772607, PMID 14702039, PMID 17974005